D-Amino acid metabolism - Elizabethkingia anophelis JM-87
KEGG pathway een00470
Organism: Elizabethkingia anophelis JM-87 (Prokaryotes > Bacteria > Bacteroidota > Elizabethkingia)
Derived from the reference map by orthology, which does not show that the pathway is active here.
Class: Metabolism > Metabolism of other amino acids

Hydroxyproline degradation, trans-4-hydroxy-L-proline => 2-oxoglutarate (module M00948, partly present)
1. Hydroxyproline <=> cis-4-Hydroxy-D-proline (R03296, EC 5.1.1.8). Catalysed by 4-hydroxyproline epimerase: BBD30_15980.
2. cis-4-Hydroxy-D-proline => 1-Pyrroline-4-hydroxy-2-carboxylate. Reaction R11428. No gene is listed for this step.
3. 1-Pyrroline-4-hydroxy-2-carboxylate => 2,5-Dioxopentanoate. 1-Pyrroline-4-hydroxy-2-carboxylate + H2O <=> 2,5-Dioxopentanoate + Ammonia (R02280, EC 3.5.4.22). Catalysed by 1-pyrroline-4-hydroxy-2-carboxylate deaminase: BBD30_15970.
4. 2,5-Dioxopentanoate => 2-Oxoglutarate. 2,5-Dioxopentanoate + NADP+ + H2O <=> 2-Oxoglutarate + NADPH + H+ (R00264, EC 1.2.1.26). Catalysed by 2,5-dioxopentanoate dehydrogenase: BBD30_15975.

Further reactions
- L-Alanine <=> D-Alanine (R00401, EC 5.1.1.1). Catalysed by Alr-MurF fusion protein: BBD30_06670.
- D-Alanine => D-Alanyl-D-alanine. ATP + 2 D-Alanine <=> ADP + Orthophosphate + D-Alanyl-D-alanine (R01150, EC 6.3.2.4). Catalysed by D-alanine-D-alanine ligase: BBD30_09665.
- L-Aspartate <=> D-Aspartate (R00491, EC 5.1.1.13). Catalysed by aspartate racemase: BBD30_03575.
- D-Glutamine => D-Glutamate. D-Glutamine + H2O <=> D-Glutamate + Ammonia (R01579, EC 3.5.1.2). Catalysed by glutaminase: BBD30_01870.
- D-Glutamate => UDP-N-acetylmuramoyl-L-alanyl-D-glutamate. ATP + UDP-N-acetylmuramoyl-L-alanine + D-Glutamate <=> ADP + Orthophosphate + UDP-N-acetylmuramoyl-L-alanyl-D-glutamate (R02783, EC 6.3.2.9). Catalysed by UDP-N-acetylmuramoylalanine--D-glutamate ligase: BBD30_06275.
- L-Glutamate <=> D-Glutamate (R00260, EC 5.1.1.3). Catalysed by glutamate racemase: BBD30_09690.
- D-Phenylalanine => Phenylpyruvate. D-Phenylalanine + H2O + Quinone <=> Phenylpyruvate + Ammonia + Hydroquinone (R01374, EC 1.4.5.1). Catalysed by D-amino-acid dehydrogenase: BBD30_15985.
- LL-2,6-Diaminoheptanedioate <=> meso-2,6-Diaminoheptanedioate (R02735, EC 5.1.1.7). Catalysed by diaminopimelate epimerase: BBD30_13610.
- meso-2,6-Diaminoheptanedioate => L-Lysine. meso-2,6-Diaminoheptanedioate <=> L-Lysine + CO2 (R00451, EC 4.1.1.20). Catalysed by diaminopimelate decarboxylase: BBD30_06125.
